HeartModel (csbl/Jenior_RIPTiDe_2020): genome-scale metabolic model of Homo sapiens
File HeartModel.mat in the GitHub repository csbl/Jenior_RIPTiDe_2020.
ncomms14250-s10, iHsa COBRA.xlsx

The model has 4183 reactions, 2886 metabolites and 1731 genes. Metabolites by compartment: cytosol 1175, mitochondrion 491, endoplasmic reticulum 338, compartment s 253, compartment p 215, Golgi apparatus 190, compartment l 177, nucleus 47.

Subsystems (reactions, genes):
- Transport: 1371, 317
- Fatty acid metabolism: 510, 86
- Beta oxidation of fatty acids: 291, 22
- Proteoglycan metabolism: 210, 90
- Exchange: 153, 0
- Glycerolipid metabolism: 127, 103
- Central carbon metabolism: 121, 141
- Cholesterol-ester metabolism: 116, 4
- Bile acid metabolism: 97, 47
- Sphingolipid metabolism: 93, 88
- Glycan metabolism: 83, 73
- Nucleotide metabolism: 78, 116
- Aromatic amino acid metabolism: 77, 82
- Vitamin B metabolism: 67, 82
- Inositol phosphate metabolism: 61, 97
- Omega-6 fatty acid metabolism: 59, 40
- Purine metabolism: 58, 94
- Cholesterol metabolism: 51, 30
- Eicosanoid metabolism: 49, 88
- Steroid metabolism: 46, 75
- Arginine and proline metabolism: 42, 36
- Carbohydrate metabolism: 40, 50
- Pyrimidine metabolism: 38, 59
- Biomass: 37, 17
- Omega-3 fatty acid metabolism: 36, 28
- Glycine serine and threonine metabolism: 31, 36
- Valine leucine and isoleucine metabolism: 29, 37
- Cysteine and methionine metabolism: 29, 36
- Protein metabolism: 24, 39
- Pentose phosphate pathway: 22, 28
- Alanine aspartate and glutamate metabolism: 18, 20
- Arachidonic acid metabolism: 18, 18
- Electron transport chain: 17, 35
- Glutathione metabolism: 16, 26
- Vitamin A metabolism: 13, 30
- Vitamin C metabolism: 11, 9
- beta-Alanine metabolism: 10, 16
- Porphyrin metabolism: 10, 16
- Miscellaneous: 8, 28
- Lysine metabolism: 8, 8
- Xenobiotics metabolism: 3, 2
- Vitamin D metabolism: 2, 1
- Reactions with no subsystem: 2, 24
- Serotonin and melatonin biosynthesis: 1, 3